Exchange and demand reactions in an organism or community that the file does not name
Subsystem of PS_utrecht_gapfilled_RCH2-glucose (NJPBioInfoProjects/bf768_final_project_psimiae_database), a genome-scale metabolic model of an organism or community that the file does not name. It holds 75 reactions.

Boundary reactions, cytosol, enters the system: RNA transcription.
Boundary reactions, extracellular space, both ways: Phosphonate; Palmitate; Mg; L-Glutamate; L-methionine R-oxide; Citrate; L-Glutamine; Thiamin; L-Proline; Sulfate; Co2+; L-Arginine; D-Glucose; H+; Glycine; Enterobactin; L-Methionine; L-Phenylalanine; Folate; Na+; L-Histidine; L-Isoleucine; Arsenite; Pyridoxal; L-Methionine S-oxide; Heme; Riboflavin; Mn2+; ocdca; 2-Oxoglutarate; Uracil; Nitrate; L-Tryptophan; ABEE; Ca2+; Zn2+; PAN; Cu2+; S-Adenosyl-L-methionine; L-Lysine; L-Threonine; BIOT; Putrescine; Methanol; Fe-enterochlin; L-Asparagine; Cytosine; Niacin; L-Aspartate; Acetate; NH3; Cl-; Myristic acid; L-Valine; H2O; Spermidine; fe3; D-Methionine; 4-Hydroxybenzoate; Cbl; L-Leucine; Arsenate; Phosphate; Allantoin; L-Serine; L-Tyrosine; L-Alanine; L-Lactate; Nitrite; O2; L-Cysteine; K+; CO2.
Boundary reactions, cytosol, leaves the system: Biomass.